# Microbial metabolism in diverse environments - Bradyrhizobium yuanmingense CB1024
KEGG pathway byu01120
Organism: Bradyrhizobium yuanmingense CB1024 (Prokaryotes > Bacteria > Alphaproteobacteria > Hyphomicrobiales)
Derived from the reference map by orthology, which does not show that the pathway is active here.
Only part of this genome's gene assignments is listed here.
Class: Pathway map

[Pentose phosphate pathway, oxidative phase, glucose-6P => ribulose-5P (module M00006, partly present)]
1) beta-D-Glucose 6-phosphate <=> D-Glucono-1,5-lactone 6-phosphate. beta-D-Glucose 6-phosphate + NADP+ <=> D-Glucono-1,5-lactone 6-phosphate + NADPH + H+ (R02736, EC 1.1.1.363, 1.1.1.49). Catalysed by glucose-6-phosphate 1-dehydrogenase: zwf (N2605_07540). Alternatively: beta-D-Glucose 6-phosphate + NAD+ <=> D-Glucono-1,5-lactone 6-phosphate + NADH + H+ (R10907, EC 1.1.1.363). Catalysed by glucose-6-phosphate 1-dehydrogenase: zwf.
2) D-Glucono-1,5-lactone 6-phosphate <=> 6-Phospho-D-gluconate. Reaction R02035.
3) 6-Phospho-D-gluconate <=> D-Ribulose 5-phosphate. 6-Phospho-D-gluconate + NADP+ <=> D-Ribulose 5-phosphate + CO2 + NADPH + H+ (R01528, EC 1.1.1.44). Catalysed by 6-phosphogluconate dehydrogenase: gnd (N2605_07545). Alternatively: 6-Phospho-D-gluconate + NAD+ <=> D-Ribulose 5-phosphate + CO2 + NADH + H+ (R10221, EC 1.1.1.343). Catalysed by 6-phosphogluconate dehydrogenase: gnd.

[C4-dicarboxylic acid cycle, NADP - malic enzyme type (module M00172, partly present)]
1) Phosphoenolpyruvate <=> Oxaloacetate. Orthophosphate + Oxaloacetate <=> H2O + Phosphoenolpyruvate + CO2 (R00345, EC 4.1.1.31). Catalysed by phosphoenolpyruvate carboxylase: ppc (N2605_10430).
2) Oxaloacetate <=> (S)-Malate. Reaction R00343.
3) (S)-Malate <=> Pyruvate + CO2. Reaction R00216.
4) Pyruvate <=> Phosphoenolpyruvate. ATP + Pyruvate + Orthophosphate <=> AMP + Phosphoenolpyruvate + Diphosphate (R00206, EC 2.7.9.1). Catalysed by pyruvate, orthophosphate dikinase: ppdK (N2605_05895).

[Further reactions]
- Acetyl-CoA <=> Malonyl-CoA. ATP + Acetyl-CoA + HCO3- <=> ADP + Orthophosphate + Malonyl-CoA (R00742, EC 6.4.1.2). Catalysed by acetyl-CoA carboxylase, biotin carboxylase subunit: accC (N2605_15575); acetyl-CoA carboxylase carboxyl transferase subunit beta: accD (N2605_35255).
- Fumarate <=> (S)-Malate. (S)-Malate <=> Fumarate + H2O (R01082, EC 4.2.1.2). Catalysed by fumarate hydratase, class II: fumC (N2605_06170).
- Succinate <=> Succinyl-CoA. ATP + Succinate + CoA <=> ADP + Orthophosphate + Succinyl-CoA (R00405, EC 6.2.1.5). Catalysed by succinyl-CoA synthetase alpha subunit: sucD (N2605_35760); succinyl-CoA synthetase beta subunit: sucC (N2605_35750).
- 2-Oxoglutarate <=> Isocitrate. Isocitrate + NADP+ <=> 2-Oxoglutarate + CO2 + NADPH + H+ (R00267, EC 1.1.1.42). Catalysed by isocitrate dehydrogenase: N2605_22470.
- Isocitrate <=> Oxalosuccinate. Isocitrate + NADP+ <=> Oxalosuccinate + NADPH + H+ (R01899, EC 1.1.1.42). Catalysed by isocitrate dehydrogenase: N2605_22470.
- Oxalosuccinate <=> 2-Oxoglutarate. Oxalosuccinate <=> 2-Oxoglutarate + CO2 (R00268, EC 1.1.1.42). Catalysed by isocitrate dehydrogenase: N2605_22470.
- 2-Oxoglutarate <=> L-Glutamate. L-Glutamate + NADP+ + H2O <=> 2-Oxoglutarate + Ammonia + NADPH + H+ (R00248, EC 1.4.1.13). Catalysed by glutamate synthase (NADPH) large chain: gltB (N2605_30340).
- 3-Phospho-D-glyceroyl phosphate <=> D-Glyceraldehyde 3-phosphate. D-Glyceraldehyde 3-phosphate + Orthophosphate + NAD+ <=> 3-Phospho-D-glyceroyl phosphate + NADH + H+ (R01061, EC 1.2.1.12). Catalysed by glyceraldehyde 3-phosphate dehydrogenase (phosphorylating): gap (N2605_29480).
- D-Glyceraldehyde 3-phosphate <=> Glycerone phosphate (R01015, EC 5.3.1.1). Catalysed by triosephosphate isomerase (TIM): tpiA (N2605_18215).
- D-Ribose 5-phosphate <=> D-Ribulose 5-phosphate (R01056, EC 5.3.1.6). Catalysed by ribose 5-phosphate isomerase A: rpiA (N2605_13195).
- L-Serine <=> Hydroxypyruvate. L-Serine + Glyoxylate <=> Hydroxypyruvate + Glycine (R00588, EC 2.6.1.45). Catalysed by alanine-glyoxylate transaminase / serine-glyoxylate transaminase / serine-pyruvate transaminase: N2605_36140.
- Phenylacetic acid <=> Phenylacetyl-CoA. ATP + Phenylacetic acid + CoA <=> AMP + Diphosphate + Phenylacetyl-CoA (R02539, EC 6.2.1.30). Catalysed by phenylacetate-CoA ligase: paaF (N2605_10140).
- Phenylacetyl-CoA <=> 2-(1,2-Epoxy-1,2-dihydrophenyl)acetyl-CoA. Phenylacetyl-CoA + Oxygen + NADPH + H+ <=> 2-(1,2-Epoxy-1,2-dihydrophenyl)acetyl-CoA + H2O + NADP+ (R09838, EC 1.14.13.149). Catalysed by ring-1,2-phenylacetyl-CoA epoxidase subunit PaaD: paaJ (N2605_10125).
- 3-Oxoadipyl-CoA <=> Succinyl-CoA. Succinyl-CoA + Acetyl-CoA <=> CoA + 3-Oxoadipyl-CoA (R00829, EC 2.3.1.174). Catalysed by 3-oxoadipyl-CoA thiolase: pcaF (N2605_33465).
- 10-Formyltetrahydrofolate <=> 5,10-Methenyltetrahydrofolate. 5,10-Methenyltetrahydrofolate + H2O <=> 10-Formyltetrahydrofolate + H+ (R01655, EC 3.5.4.9). Catalysed by methylenetetrahydrofolate dehydrogenase (NADP+) / methenyltetrahydrofolate cyclohydrolase: folD (N2605_34230).
- 5,10-Methenyltetrahydrofolate <=> 5,10-Methylenetetrahydrofolate. 5,10-Methylenetetrahydrofolate + NADP+ <=> 5,10-Methenyltetrahydrofolate + NADPH (R01220, EC 1.5.1.5). Catalysed by methylenetetrahydrofolate dehydrogenase (NADP+) / methenyltetrahydrofolate cyclohydrolase: folD.
- 2-Dehydro-3-deoxy-6-phospho-D-gluconate <=> Pyruvate + D-Glyceraldehyde 3-phosphate. 2-Dehydro-3-deoxy-6-phospho-D-gluconate <=> D-Glyceraldehyde 3-phosphate + Pyruvate (R05605, EC 4.1.2.14). Catalysed by 2-dehydro-3-deoxyphosphogluconate aldolase / (4S)-4-hydroxy-2-oxoglutarate aldolase: eda (N2605_13870).
- Sulfate <=> Adenylyl sulfate. ATP + Sulfate <=> Diphosphate + Adenylyl sulfate (R00529, EC 2.7.7.4). Catalysed by bifunctional enzyme CysN/CysC: cysC (N2605_29710).
- Adenylyl sulfate <=> 3'-Phosphoadenylyl sulfate. ATP + Adenylyl sulfate <=> ADP + 3'-Phosphoadenylyl sulfate (R00509, EC 2.7.1.25). Catalysed by bifunctional enzyme CysN/CysC: cysC.
- 2-Oxo-2,3-dihydrofuran-5-acetate <=> 3-Oxoadipate. 2-Oxo-2,3-dihydrofuran-5-acetate + H2O <=> 3-Oxoadipate (R02991, EC 3.1.1.24). Catalysed by 3-oxoadipate enol-lactonase: pcaD (N2605_22070).
- Nitrite <=> Nitrate. Nitrite + Acceptor + H2O <=> Nitrate + Reduced acceptor (R00798, EC 1.7.99.-). Catalysed by nitrate reductase (cytochrome): napA (N2605_28530).
- Nitrite <=> Nitric oxide. Nitric oxide + H2O + Ferricytochrome c <=> Nitrite + Ferrocytochrome c + H+ (R00783, EC 1.7.2.1). Catalysed by nitrite reductase (NO-forming): nirK (N2605_28755).
- Nitrite <=> Nitric oxide. Nitric oxide + H2O + Oxidized azurin <=> Nitrite + Reduced azurin + H+ (R00785, EC 1.7.2.1). Catalysed by nitrite reductase (NO-forming): nirK.
- Thiosulfate <=> Sulfate. Thiosulfate + 5 H2O + 8 Ferricytochrome c <=> 2 Sulfate + 8 Ferrocytochrome c + 10 H+ (R10151). Catalysed by sulfur-oxidizing protein SoxZ: soxZ (N2605_00725), soxZ (N2605_09300).
- Acetylene <=> Ethylene. Acetylene + Reduced ferredoxin + 2 H+ + ATP + H2O <=> Ethylene + Oxidized ferredoxin + ADP + Orthophosphate (R05496, EC 1.18.6.1). Catalysed by nitrogenase molybdenum-iron protein alpha chain: nifD (N2605_28170); nitrogenase iron protein NifH: nifH (N2605_28055).
- Fumarate + Acetoacetate <=> 4-Fumarylacetoacetate. Acetoacetate + Fumarate <=> 4-Fumarylacetoacetate + H2O (R01364, EC 3.7.1.2). Catalysed by fumarylacetoacetase: fahA (N2605_36315).
- Pyruvate <=> Phosphoenolpyruvate. ATP + Pyruvate <=> ADP + Phosphoenolpyruvate (R00200, EC 2.7.1.40). Catalysed by pyruvate kinase: pyk (N2605_28985).
- Phosphoenolpyruvate <=> 3-Phosphonopyruvate (R00661, EC 5.4.2.9). Catalysed by phosphoenolpyruvate phosphomutase: aepX (N2605_25730).
- Pyruvate <=> Acetyl-CoA. Pyruvate + CoA + NAD+ <=> Acetyl-CoA + CO2 + NADH + H+ (R00209, EC 1.2.1.104). Catalysed by dihydrolipoyl dehydrogenase: lpdA (N2605_18080), lpdA (N2605_35785).
- L-Glutamate <=> L-Glutamine. 2 L-Glutamate + NADP+ <=> L-Glutamine + 2-Oxoglutarate + NADPH + H+ (R00114, EC 1.4.1.13). Catalysed by glutamate synthase (NADPH) large chain: gltB.
- 2-Oxoglutarate <=> Succinyl-CoA. 2-Oxoglutarate + CoA + NAD+ <=> Succinyl-CoA + CO2 + NADH + H+ (R08549, EC 1.2.1.105). Catalysed by dihydrolipoyl dehydrogenase: lpdA; 2-oxoglutarate dehydrogenase E2 component (dihydrolipoamide succinyltransferase): odhB (N2605_35770).
- L-Glutamate <=> L-Glutamyl-tRNA(Glu). tRNA(Glu) + L-Glutamate + ATP <=> L-Glutamyl-tRNA(Glu) + Diphosphate + AMP (R05578, EC 6.1.1.17). Catalysed by glutamyl-tRNA synthetase: gltX (N2605_18300).
- 5-Aminolevulinate <=> Porphobilinogen. 2 5-Aminolevulinate <=> Porphobilinogen + 2 H2O (R00036, EC 4.2.1.24). Catalysed by porphobilinogen synthase: hemB (N2605_19220).
- Porphobilinogen <=> Hydroxymethylbilane. 4 Porphobilinogen + H2O <=> Hydroxymethylbilane + 4 Ammonia (R00084, EC 2.5.1.61). Catalysed by hydroxymethylbilane synthase: hemC (N2605_05165).
- Uroporphyrinogen III <=> Precorrin 2. 2 S-Adenosyl-L-methionine + Uroporphyrinogen III <=> 2 S-Adenosyl-L-homocysteine + Precorrin 2 (R03194, EC 2.1.1.107). Catalysed by uroporphyrin-III C-methyltransferase / precorrin-2 dehydrogenase / sirohydrochlorin ferrochelatase: cysG (N2605_29700).
- Precorrin 2 <=> Sirohydrochlorin. Precorrin 2 + NAD+ <=> Sirohydrochlorin + NADH + H+ (R03947, EC 1.3.1.76). Catalysed by uroporphyrin-III C-methyltransferase / precorrin-2 dehydrogenase / sirohydrochlorin ferrochelatase: cysG.
- L-Serine <=> O-Acetyl-L-serine. L-Serine + Acetyl-CoA <=> O-Acetyl-L-serine + CoA (R00586, EC 2.3.1.30). Catalysed by serine O-acetyltransferase: cysE (N2605_21655).
- 2-Phospho-D-glycerate <=> 3-Phospho-D-glycerate (R01518, EC 5.4.2.11). Catalysed by 2,3-bisphosphoglycerate-dependent phosphoglycerate mutase: N2605_34900.
- 4-Maleylacetoacetate <=> 4-Fumarylacetoacetate (R03181, EC 5.2.1.2). Catalysed by maleylacetoacetate isomerase: maiA (N2605_00975).
- 3,4-Dihydroxybenzoate <=> 3-Carboxy-cis,cis-muconate. 3,4-Dihydroxybenzoate + Oxygen <=> 3-Carboxy-cis,cis-muconate (R01631, EC 1.13.11.3). Catalysed by protocatechuate 3,4-dioxygenase, beta subunit: pcaH (N2605_04625), pcaH (N2605_33455).
- 4-Hydroxybenzoate <=> 3,4-Dihydroxybenzoate. 4-Hydroxybenzoate + Oxygen + NADPH + H+ <=> 3,4-Dihydroxybenzoate + NADP+ + H2O (R01298, EC 1.14.13.2). Catalysed by p-hydroxybenzoate 3-monooxygenase: pobA (N2605_04645).
- Pimeloyl-CoA <=> 6-Carboxyhex-2-enoyl-CoA. Pimeloyl-CoA + NAD+ <=> 6-Carboxyhex-2-enoyl-CoA + NADH + H+ (R05311, EC 1.3.1.62). Catalysed by pimeloyl-CoA dehydrogenase small subunit: pimD (N2605_30040).
- (S)-Allantoin <=> Allantoate. (S)-Allantoin + H2O <=> Allantoate (R02425, EC 3.5.2.5). Catalysed by allantoinase: puuE (N2605_24320).
- Urea <=> HCO3- + Ammonia. Urea + 2 H2O <=> HCO3- + 2 Ammonia (R13420, EC 3.5.1.5). Catalysed by urease subunit alpha: ureC (N2605_29790).
- Acrylamide <=> Acrylonitrile. Acrylamide <=> Acrylonitrile + H2O (R05379, EC 4.2.1.84). Catalysed by nitrile hydratase subunit alpha: nthA (N2605_16915); nitrile hydratase subunit beta: nthB (N2605_16910).
- Nitrogen <=> Ammonia. 16 ATP + Nitrogen + 8 Reduced ferredoxin + 8 H+ + 16 H2O <=> 16 Orthophosphate + 16 ADP + 8 Oxidized ferredoxin + 2 Ammonia + Hydrogen (R05185, EC 1.18.6.1). Catalysed by nitrogenase molybdenum-iron protein alpha chain: nifD; nitrogenase iron protein NifH: nifH.
- O-Phospho-L-serine <=> L-Serine. O-Phospho-L-serine + H2O <=> L-Serine + Orthophosphate (R00582, EC 3.1.3.3). Catalysed by phosphoserine phosphatase: serB (N2605_06235).
- D-Glucose 1-phosphate <=> alpha-D-Glucose. D-Glucose 1-phosphate + H2O <=> alpha-D-Glucose + Orthophosphate (R00947, EC 3.1.3.10). Catalysed by glucose-1-phosphatase: N2605_18255.
- D-Glucono-1,5-lactone <=> D-Gluconic acid. D-Glucono-1,5-lactone + H2O <=> D-Gluconic acid (R01519, EC 3.1.1.17). Catalysed by gluconolactonase: N2605_12725.
- D-Glucose 1-phosphate <=> alpha-D-Glucose 6-phosphate (R00959, EC 5.4.2.2). Catalysed by phosphoglucomutase: pgm (N2605_05110).
- epsilon-Caprolactone <=> 6-Hydroxyhexanoic acid. epsilon-Caprolactone + H2O <=> 6-Hydroxyhexanoic acid (R03751, EC 3.1.1.17). Catalysed by gluconolactonase: N2605_12725.
- LL-2,6-Diaminoheptanedioate <=> meso-2,6-Diaminoheptanedioate (R02735, EC 5.1.1.7). Catalysed by diaminopimelate epimerase: dapF (N2605_35640).
- 2,3,4,5-Tetrahydrodipicolinate <=> (2S,4S)-4-Hydroxy-2,3,4,5-tetrahydrodipicolinate. 2,3,4,5-Tetrahydrodipicolinate + NAD+ + H2O <=> (2S,4S)-4-Hydroxy-2,3,4,5-tetrahydrodipicolinate + NADH + H+ (R04198, EC 1.17.1.8). Catalysed by 4-hydroxy-tetrahydrodipicolinate reductase: dapB (N2605_34895).
- 2,3,4,5-Tetrahydrodipicolinate <=> (2S,4S)-4-Hydroxy-2,3,4,5-tetrahydrodipicolinate. 2,3,4,5-Tetrahydrodipicolinate + NADP+ + H2O <=> (2S,4S)-4-Hydroxy-2,3,4,5-tetrahydrodipicolinate + NADPH + H+ (R04199, EC 1.17.1.8). Catalysed by 4-hydroxy-tetrahydrodipicolinate reductase: dapB.
- 2,3,4,5-Tetrahydrodipicolinate <=> N-Succinyl-2-L-amino-6-oxoheptanedioate. Succinyl-CoA + 2,3,4,5-Tetrahydrodipicolinate + H2O <=> CoA + N-Succinyl-2-L-amino-6-oxoheptanedioate (R04365, EC 2.3.1.117). Catalysed by 2,3,4,5-tetrahydropyridine-2,6-dicarboxylate N-succinyltransferase: dapD (N2605_01490).
- N-Succinyl-LL-2,6-diaminoheptanedioate <=> N-Succinyl-2-L-amino-6-oxoheptanedioate. N-Succinyl-LL-2,6-diaminoheptanedioate + 2-Oxoglutarate <=> N-Succinyl-2-L-amino-6-oxoheptanedioate + L-Glutamate (R04475, EC 2.6.1.17). Catalysed by acetylornithine/N-succinyldiaminopimelate aminotransferase: N2605_32540; N-succinyldiaminopimelate aminotransferase: N2605_13390.
- Urea-1-carboxylate <=> CO2. Urea-1-carboxylate + H2O <=> 2 CO2 + 2 Ammonia (R00005, EC 3.5.1.54). Catalysed by allophanate hydrolase: atzF (N2605_32810).
- Phenylacetonitrile <=> 2-Phenylacetamide. Phenylacetonitrile + H2O <=> 2-Phenylacetamide (R07854, EC 4.2.1.84). Catalysed by nitrile hydratase subunit alpha: nthA; nitrile hydratase subunit beta: nthB.
- Bromoxynil <=> 3,5-Dibromo-4-hydroxybenzamide. Bromoxynil + H2O <=> 3,5-Dibromo-4-hydroxybenzamide (R07780, EC 4.2.1.84). Catalysed by nitrile hydratase subunit alpha: nthA; nitrile hydratase subunit beta: nthB.
- Benzonitrile <=> Benzamide. Benzonitrile + H2O <=> Benzamide (R05596, EC 4.2.1.84). Catalysed by nitrile hydratase subunit alpha: nthA; nitrile hydratase subunit beta: nthB.

[Other genes on the map]
- N2605_32785: 2Fe-2S iron-sulfur cluster-binding protein [K04755]
